Pentose phosphate pathway in Clostridium ljungdahlii DSM 13528
Subsystem of Clostridium ljungdahlii DSM 13528_GCF_000143685.1.seed (wupeng1998/PEAR), a genome-scale metabolic model of Clostridium ljungdahlii DSM 13528. It holds 12 reactions and 16 genes.
The model file names no subsystems; reactions are grouped by the subsystem or pathway that their identifiers have in BiGG, VMH, KEGG or MetaCyc, so a group may be only a fragment of its pathway.

reaction | equation | compartment | EC | gene rule | PMID
rxn01121_c0: D-gluconate hydro-lyase (2-dehydro-3-deoxy-D-gluconate-forming) | GLCN => H2O + 2-keto-3-deoxygluconate | cytosol | 4.2.1.140, 4.2.1.39 | WP_013239410.1 | -
rxn03884_c0: 2-dehydro-3-deoxy-D-gluconate-6-phosphate D-glyceraldehyde-3-phosphate-lyase | 2-Keto-3-deoxy-6-phosphogluconate <=> Pyruvate + Glyceraldehyde3-phosphate | cytosol | 4.1.2.-, 4.1.2.14 | WP_013238026.1 or WP_041705054.1 | -
rxn01333_c0: sedoheptulose-7-phosphate:D-glyceraldehyde-3-phosphate glyceronetransferase | Glyceraldehyde3-phosphate + Sedoheptulose7-phosphate <=> D-fructose-6-phosphate + D-Erythrose4-phosphate | cytosol | 2.2.1.2 | WP_013239244.1 or WP_013240561.1 | -
rxn00784_c0: 2-deoxy-D-ribose-5-phosphate acetaldehyde-lyase (D-glyceraldehyde-3-phosphate-forming) | deoxyribose-5-phosphate <=> Acetaldehyde + Glyceraldehyde3-phosphate | cytosol | 4.1.2.4 | WP_013238468.1 | -
rxn01200_c0: Sedoheptulose-7-phosphate:D-glyceraldehyde-3-phosphate glycolaldehyde transferase | Glyceraldehyde3-phosphate + Sedoheptulose7-phosphate <=> ribose-5-phosphate + D-Xylulose5-phosphate | cytosol | 2.2.1.1 | WP_013239230.1 or WP_013236990.1 or WP_013236989.1 or WP_013239231.1 | -
rxn00777_c0: D-ribose-5-phosphate aldose-ketose-isomerase | ribose-5-phosphate <=> D-Ribulose5-phosphate | cytosol | 5.3.1.6 | WP_013236921.1 | -
rxn01116_c0: D-Ribulose-5-phosphate 3-epimerase | D-Ribulose5-phosphate <=> D-Xylulose5-phosphate | cytosol | 5.1.3.1 | WP_013237929.1 | -
rxn00770_c0: ATP:D-ribose-5-phosphate diphosphotransferase | ATP + ribose-5-phosphate <=> AMP + H+ + PRPP | cytosol | 2.7.6.1 | WP_013240749.1 | -
rxn00778_c0: D-Ribose 1,5-phosphomutase | Ribose 1-phosphate <=> ribose-5-phosphate | cytosol | 5.4.2.2, 5.4.2.7 | WP_013238470.1 | -
rxn01986_c0: 2-Deoxy-D-ribose 1-phosphate 1,5-phosphomutase | deoxyribose-1-phosphate <=> deoxyribose-5-phosphate | cytosol | 5.4.2.7 | WP_013238470.1 | -
rxn01275_c0: ATP:D-Gluconate 6-phosphotransferase | ATP + GLCN => ADP + H+ + 6-Phospho-D-gluconate | cytosol | 2.7.1.12 | WP_013237826.1 | -
rxn01115_c0: 6-Phospho-D-gluconate:NADP+ 2-oxidoreductase (decarboxylating) | NADP + 6-Phospho-D-gluconate => NADPH + CO2 + D-Ribulose5-phosphate | cytosol | 1.1.1.351, 1.1.1.44 | WP_013237824.1 | -